Polyketide sugar unit biosynthesis in Corynebacterium diphtheriae (strain PW8)
Subsystem of Path2Models BMID000000141292, a genome-scale metabolic model of Corynebacterium diphtheriae (strain PW8). It holds 4 reactions and 6 genes.
The model assigns no subsystems; reactions are grouped by the KEGG pathway of their KEGG reaction, so a group may be only a fragment of its pathway. Arrows are two-way because the pipeline did not curate directions.

1. dTDP-6-deoxy-L-talose:NADP+ 4-oxidoreductase (MNXR19172_i), EC 1.1.1.133, 1.1.1.134
   H(+) + dTDP-4-dehydro-6-deoxy-L-mannose(2-) + NADPH <=> NADP(+) + dTDP-6-deoxy-beta-L-mannose  (intracellular)
   Genes: CDPW8_0364 or MetaCyc_GHZP_370_MONOMER

2. dTDP-4-dehydro-6-deoxy-D-glucose 3,5-epimerase (MNXR20325_i), EC 5.1.3.13
   dTDP-4-dehydro-6-deoxy-L-mannose(2-) <=> dTDP-4-dehydro-6-deoxy-alpha-D-glucose  (intracellular)
   Genes: CDPW8_0364 or MetaCyc_GHZP_370_MONOMER

3. dTDPglucose 4,6-hydro-lyase (MNXR5009_i), EC 4.2.1.46
   H2O + dTDP-4-dehydro-6-deoxy-alpha-D-glucose <=> dTDP-alpha-D-glucose  (intracellular)
   Genes: CDPW8_0365 or MetaCyc_GHZP_371_MONOMER

4. dTTP:alpha-D-glucose-1-phosphate thymidylyltransferase (MNXR31449_i), EC 2.7.7.24, 2.7.7.33
   H(+) + diphosphate(3-) + dTDP-alpha-D-glucose <=> H(+) + dTTP(3-) + alpha-D-glucose 1-phosphate(2-)  (intracellular)
   Genes: CDPW8_0363 or MetaCyc_GHZP_369_MONOMER

Genes: CDPW8_0364, MetaCyc_GHZP_370_MONOMER, CDPW8_0365, MetaCyc_GHZP_371_MONOMER, CDPW8_0363, MetaCyc_GHZP_369_MONOMER